Inorganic Ion Transport and Metabolism in Bacillus clausii KSM K16
Subsystem of EMBL GEMs Bacillus clausii KSM K16, a genome-scale metabolic model of Bacillus clausii KSM K16. It holds 25 reactions and 11 genes.
The model file names no subsystems; reactions are grouped by the subsystem or pathway that their identifiers have in BiGG, VMH, KEGG or MetaCyc, so a group may be only a fragment of its pathway.

1. Cadmium (+2) transport in via permease (no H+)
   Cadmium [periplasm] -> Cadmium [cytosol]

2. Chloride transport out via proton antiport (2:1) (periplasm)
   H+ [cytosol] + 2 Chloride [periplasm] -> 2 Chloride [cytosol] + H+ [periplasm]

3. Cuprous Oxidase (Cu+1), EC 1.16.3
   4 Cu+ + 4 H+ + O2 -> 4 Cu2+ + 2 H2O  (periplasm)
   Genes: WP_011247492.1

4. Copper transport in via permease (no H+)
   Cu2+ [periplasm] -> Cu2+ [cytosol]

5. FMNH2-dependent monooxygenase, EC 1.14.14.5
   Reduced FMN + Isethionic acid + O2 -> FMN + Glycolaldehyde + H+ + H2O + Sulfite  (cytosol)
   Genes: WP_011245456.1

6. FMNH2-dependent monooxygenase (methanesulfonate), EC 1.14.14.5
   Reduced FMN + Methanesulfonate + O2 -> Formaldehyde + FMN + H+ + H2O + Sulfite  (cytosol)
   Genes: WP_011245456.1

7. FMNH2-dependent monooxygenase (ethanesulfonate)
   Ethanesulfonate + Reduced FMN + O2 -> Acetaldehyde + FMN + H+ + H2O + Sulfite  (cytosol)
   Genes: WP_011245456.1

8. FMNH2-dependent monooxygenase (butanesulfonate), EC 1.14.14.5
   Butanesulfonate + Reduced FMN + O2 -> Butanal + FMN + H+ + H2O + Sulfite  (cytosol)
   Genes: WP_011245456.1

9. FMNH2-dependent monooxygenase (sulfoacetate)
   Reduced FMN + O2 + Sulfoacetate -> FMN + Glyoxylate + H+ + H2O + Sulfite  (cytosol)
   Genes: WP_011245456.1

10. Iron (II) transport via ABC system (periplasm)
   ATP [cytosol] + H2O [cytosol] + Fe2+ [periplasm] -> ADP [cytosol] + Fe2+ [cytosol] + H+ [cytosol] + Phosphate [cytosol]
   Genes: WP_011246525.1 or WP_011248722.1

11. Fe-enterobactin transport via ABC system (periplasm), EC 3.6.3.34
   ATP [cytosol] + H2O [cytosol] + Fe-enterobactin [periplasm] -> ADP [cytosol] + Fe-enterobactin [cytosol] + H+ [cytosol] + Phosphate [cytosol]

12. Fe-enterobactin reduction (Fe(III)-unloading)
   2 Fe-enterobactin + Reduced FMN -> 2 Enterochelin + 2 Fe2+ + FMN + 2 H+  (cytosol)

13. Enterochelin transport (secretion periplasm)
   Enterochelin [periplasm] + H+ [periplasm] -> H+ [cytosol] + Enterochelin [extracellular space]

14. Ferroxidase, EC 1.16.3.1
   4 Fe2+ + 4 H+ + O2 -> 4 Fe3+ + 2 H2O  (periplasm)
   Genes: WP_011247492.1

15. Potassium transport out via proton antiport (periplasm)
   Potassium [cytosol] + H+ [periplasm] -> H+ [cytosol] + Potassium [periplasm]
   Genes: WP_011246756.1

16. Magnesium (Mg+2) ABC transporter (ubtake, periplasm), EC 3.6.3.2
   ATP [cytosol] + H2O [cytosol] + Magnesium [periplasm] -> ADP [cytosol] + H+ [cytosol] + Magnesium [cytosol] + Phosphate [cytosol]
   Genes: SR921_RS04450

17. Molybdate transport via ABC system (periplasm), EC 3.6.3.29
   ATP [cytosol] + H2O [cytosol] + Molybdate [periplasm] -> ADP [cytosol] + H+ [cytosol] + Molybdate [cytosol] + Phosphate [cytosol]
   Genes: WP_011246077.1 and WP_011246078.1 and WP_011246080.1 and WP_050748953.1

18. Sodium transport out via proton antiport (cytoplasm to periplasm)
   Sodium [cytosol] + H+ [periplasm] -> H+ [cytosol] + Sodium [periplasm]
   Genes: WP_011246756.1

19. Ammonia reversible transport (periplasm)
   Ammonium [periplasm] <-> Ammonium [cytosol]
   Genes: none (spontaneous)

20. Nickle (Ni+2) transport out via proton antiport (periplasm)
   Nickel [cytosol] + H+ [periplasm] -> H+ [cytosol] + Nickel [periplasm]

21. Nitrite transport in via proton symport, reversible (periplasm)
   H+ [periplasm] + Nitrite [periplasm] <-> H+ [cytosol] + Nitrite [cytosol]
   Genes: WP_041823649.1

22. O2 transport via diffusion (periplasm)
   O2 [periplasm] <-> O2 [cytosol]
   Genes: none (spontaneous)

23. Phosphate reversible transport via symport (periplasm)
   H+ [periplasm] + Phosphate [periplasm] <-> H+ [cytosol] + Phosphate [cytosol]

24. Sulfate transport via ABC system (periplasm), EC 3.6.3.25
   ATP [cytosol] + H2O [cytosol] + Sulfate [periplasm] -> ADP [cytosol] + H+ [cytosol] + Phosphate [cytosol] + Sulfate [cytosol]
   Genes: WP_011246077.1 and WP_011246078.1 and WP_011246080.1 and WP_050748953.1

25. Thiosulfate transport via ABC system (periplasm), EC 3.6.3.25
   ATP [cytosol] + H2O [cytosol] + Thiosulfate [periplasm] -> ADP [cytosol] + H+ [cytosol] + Phosphate [cytosol] + Thiosulfate [cytosol]
   Genes: WP_011246077.1 and WP_011246078.1 and WP_011246080.1 and WP_050748953.1

Genes: WP_011247492.1, WP_011245456.1, WP_011246525.1, WP_011248722.1, WP_011246756.1, SR921_RS04450, WP_011246077.1, WP_011246078.1, WP_011246080.1, WP_050748953.1, WP_041823649.1